Benzoxazinoid biosynthesis in Methanothermobacter marburgensis (strain DSM 2133 / 14651 / NBRC 100331 / OCM 82 / Marburg)
Subsystem of Path2Models BMID000000141486, a genome-scale metabolic model of Methanothermobacter marburgensis (strain DSM 2133 / 14651 / NBRC 100331 / OCM 82 / Marburg). It holds 1 reaction and 1 gene.
The model assigns no subsystems; reactions are grouped by the KEGG pathway of their KEGG reaction, so a group may be only a fragment of its pathway. Arrows are two-way because the pipeline did not curate directions.

- indole + D-glyceraldehyde 3-phosphate <-> (1S,2R)-1-C-(indol-3-yl)glycerol 3-phosphate(2-) in the intracellular. (1S,2R)-1-C-(indol-3-yl)glycerol 3-phosphate D-glyceraldehyde-3-phosphate-lyase (EC 4.1.2.8, 4.2.1.20), encoded by trpA. KEGG R02340.